Pyruvate metabolism in Ehrlichia chaffeensis str. Jax
Subsystem of 1249652.3 (emmamglass/PATHGENN), a genome-scale metabolic model of Ehrlichia chaffeensis str. Jax. It holds 3 reactions and 3 genes.
The model file names no subsystems; reactions are grouped by the subsystem or pathway that their identifiers have in BiGG, VMH, KEGG or MetaCyc, so a group may be only a fragment of its pathway.
The model names genes by KEGG entries, such as ech:ECH_0175. These are probably homologs, not this organism's own genes.

reaction | equation | compartment | EC | gene rule | PMID
rxn27983_c: Malate Dehydrogenase (Oxaloacetate Decarboxylating) (Nadp+) | L-Malate + NADP ⇌ NADPH + CO2 + Pyruvate | cytosol | 1.1.1.40 | ech:ECH_0175 | -
rxn20655_c: Ppdk | ATP + Phosphate + Pyruvate → PPi + AMP + Phosphoenolpyruvate + 2 H+ | cytosol | 2.7.9.1 | ech:ECH_0330 | -
rxn33079_c: Glyoxalase Ii | (R)-S-Lactoylglutathione + H2O ⇌ D-Lactate + GSH + H+ | cytosol | 3.1.2.6 | haxi:HAALTHF_35130n | -